De Novo Triacylglycerol Biosynthesis TG(18:3(6Z,9Z,12Z)/18:0/22:2(13Z,16Z)) (SMP0173152)

Organism: Rattus norvegicus
Category: Metabolite Pathway / Metabolic
Propagated by homology from SMP0024459

Description
A triglyceride (TG, triacylglycerol, TAG, or triacylglyceride) is an ester derived from glycerol and three fatty acids. Triglycerides are the main constituents of body fat in humans and other animals, as well as vegetable fat. They are also present in the blood to enable the bidirectional transference of adipose fat and blood glucose from the liver, and are a major component of human skin oils. (Wikipedia) De novo biosynthesis of triglycerides is also known as the phosphatidic acid pathway, and it is mainly associated with the liver and adipose tissue. All membrane-localized enzymes are coloured dark green in the image. First, dihydroxyacetone phosphate (or glycerone phosphate) from glycolysis is used by the cytosolic enzyme glycerol-3-phosphate dehydrogenase [NAD(+)] to synthesize sn-glycerol 3-phosphate. Second, the mitochondrial outer membrane enzyme glycerol-3-phosphate acyltransferase esterifies an acyl-group to the sn-1 position of sn-glycerol 3-phosphate to form 1-acyl-sn-glycerol 3-phosphate (lysophosphatidic acid or LPA). The next three steps are localized to the endoplasmic reticulum membrane. The enzyme 1-acyl-sn-glycerol-3-phosphate acyltransferase converts LPA into phosphatidic acid (1,2-diacyl-sn-glycerol 3-phosphate) by esterifying an acyl-group to the sn-2 position of the glycerol backbone. Next, magnesium-dependent phosphatidate phosphatase catalyzes the conversion of phosphatidic acid into diacylglycerol. Last, the enzyme diacylglycerol O-acyltransferase synthesizes triacylglycerol from diacylglycerol and a fatty acyl-CoA.

Reactions among these elements
1. Dihydroxyacetone phosphate + NADH => Glycerol 3-phosphate + NAD; enzyme: Glycerol-3-phosphate dehydrogenase [NAD(+)], cytoplasmic
2. γ-Linolenoyl-CoA + Glycerol 3-phosphate => Coenzyme A + LysoPA(18:3(6Z,9Z,12Z)/0:0); enzyme: Glycerol-3-phosphate acyltransferase (Gpat2)
3. LysoPA(18:3(6Z,9Z,12Z)/0:0) + Stearoyl-CoA => Coenzyme A + PA(18:3(6Z,9Z,12Z)/18:0); enzyme: 1-Acyl-sn-glycerol-3-phosphate acyltransferase
4. PA(18:3(6Z,9Z,12Z)/18:0) + Water => DG(18:3(6Z,9Z,12Z)/18:0/0:0) + Phosphate; enzyme: Phosphatidate phosphatase
5. DG(18:3(6Z,9Z,12Z)/18:0/0:0) + Docosadienoyl-CoA => TG(18:3(6Z,9Z,12Z)/18:0/22:2(13Z,16Z)) + Coenzyme A; enzyme: Diacylglycerol O-acyltransferase

Proteins
Glycerol-3-phosphate dehydrogenase [NAD(+)], cytoplasmic (Gpd1, Q5I0F4)

Metabolites
Coenzyme A; DG(18:3(6Z,9Z,12Z)/18:0/0:0); Dihydroxyacetone phosphate; Docosadienoyl-CoA; Glycerol 3-phosphate; Hydrogen Ion; LysoPA(18:3(6Z,9Z,12Z)/0:0); NAD; NADH; PA(18:3(6Z,9Z,12Z)/18:0); Phosphate; Stearoyl-CoA; TG(18:3(6Z,9Z,12Z)/18:0/22:2(13Z,16Z)); Water; γ-Linolenoyl-CoA

References
PMID 15057822, PMID 22673903